gapseq_com (YunliEricHsieh/IMIC): trehalose degradation I (low osmolarity)
Organism: an organism or community that the file does not name
3 reactions and 3 genes.
The model file names no subsystems; reactions are grouped by the subsystem or pathway that their identifiers have in BiGG, VMH, KEGG or MetaCyc, so a group may be only a fragment of its pathway.

1. ATP:D-glucose 6-phosphotransferase
   D-Glucose-c0 + ATP-c0 => H+-c0 + D-glucose-6-phosphate-c0 + ADP-c0  (c 8)
   Genes: HLX50_12885

2. ATP:beta-D-glucose 6-phosphotransferase
   beta-D-Glucose-c0 + ATP-c0 => H+-c0 + beta-D-Glucose 6-phosphate-c0 + ADP-c0  (c 8)
   Genes: HLX50_04480

3. ATP:alpha-D-glucose 6-phosphotransferase
   alpha-D-Glucose-c0 + ATP-c0 => H+-c0 + alpha-D-Glucose 6-phosphate-c0 + ADP-c0  (c 8)
   Genes: HLX50_09170